One subsystem of SRR9206348.asm1 (Gibbons-Lab/2021_microbiome_course_data), a genome-scale metabolic model of an organism or community that the file does not name: 24 reactions and 7 genes.
The model file names no subsystems; reactions are grouped by the subsystem or pathway that their identifiers have in BiGG, VMH, KEGG or MetaCyc, so a group may be only a fragment of its pathway.

reaction | equation | compartment | EC | gene rule | PMID
1,4-alpha-D-glucan transport via diffusion (extracellular to periplasm) irreversible | 1,4-alpha-D-glucan [extracellular space] -> 1,4-alpha-D-glucan [periplasm] | several | 2.4.1.161 | - | -
Ampicilin transport  extracellular | Ampicillin [extracellular space] <-> Ampicillin [periplasm] | several | - | - | -
L Carnosine transport via diffusion  extracellular to periplasm | L-Carnosine [extracellular space] <-> L-Carnosine [periplasm] | several | - | - | -
Chloramphenicol transport via TolC system | Chloramphenicol [periplasm] + H+ [periplasm] -> Chloramphenicol [extracellular space] + H+ [cytosol] | several | - | k141_41_121 or (k141_21_47 and k141_49_71) or (k141_21_45 and k141_49_71 and k141_53_120) | -
Deoxyadenosine transport via diffusion (extracellular to periplasm) | Deoxyadenosine [extracellular space] <-> Deoxyadenosine [periplasm] | several | - | - | -
Deoxycytidine transport via diffusion (extracellular to periplasm) | Deoxycytidine [extracellular space] <-> Deoxycytidine [periplasm] | several | - | - | -
Doxorubicin transport via TolC system | Doxorubicin [periplasm] + H+ [periplasm] -> Doxorubicin [extracellular space] + H+ [cytosol] | several | - | k141_21_47 and k141_49_71 | -
Deoxyuridine transport via diffusion (extracellular to periplasm) | Deoxyuridine [extracellular space] <-> Deoxyuridine [periplasm] | several | - | - | -
Ferric-dicitrate transport via ton system (extracellular) | Fe(III)dicitrate [extracellular space] + H+ [periplasm] -> Fe(III)dicitrate [periplasm] + H+ [cytosol] | several | - | k141_3_130 | -
Fe-enterobactin transport via ton system (extracellular) | Fe-enterobactin [extracellular space] + H+ [periplasm] -> Fe-enterobactin [periplasm] + H+ [cytosol] | several | - | k141_3_130 | -
Fusidic acid transport via TolC system | Fusidic acid [periplasm] + H+ [periplasm] -> Fusidic acid [extracellular space] + H+ [cytosol] | several | - | k141_21_47 and k141_49_71 | -
Inosine transport via diffusion (extracellular to periplasm) | Inosine [extracellular space] <-> Inosine [periplasm] | several | - | - | -
M xylene  outer membrane porin transport | M-Xylene [extracellular space] <-> M-Xylene [periplasm] | several | - | - | -
Pentasulfonate transport via diffusion  extracellular to periplasm | Pentanesulfonate [extracellular space] <-> Pentanesulfonate [periplasm] | several | - | - | -
Heme ton dependend transport system  extracellular to periplasm | H+ [periplasm] + Protoheme [extracellular space] -> H+ [cytosol] + Protoheme [periplasm] | several | - | k141_41_215 | -
P xylene  outer membrane porin transport | P-methyltoluene [extracellular space] <-> P-methyltoluene [periplasm] | several | - | - | -
R 3 Hydroxy acid transport diffusion C120  extracellular to periplasm | 3 Hydroxydodecanoic acid [periplasm] <-> 3 Hydroxydodecanoic acid [extracellular space] | several | - | - | -
R 3 Hydroxy acid transport diffusion C50  extracellular to periplasm | 3 Hydroxypentanoic acid [periplasm] <-> 3 Hydroxypentanoic acid [extracellular space] | several | - | - | -
Salmochelin S4 Fe III transport via ton system extracellular | H+ [periplasm] + Salmochelin-S4-Fe-III [extracellular space] -> H+ [cytosol] + Salmochelin-S4-Fe-III [periplasm] | several | - | k141_41_215 | -
Trinitrotoluene transport via diffusion  extracellular to periplasm  irreversible | 2 4 6 Trinitrotoluene [extracellular space] -> 2 4 6 Trinitrotoluene [periplasm] | several | - | - | -
Toluene  outer membrane porin transport | Toluene [extracellular space] <-> Toluene [periplasm] | several | - | - | -
Tetracycline transport via TolC system | H+ [periplasm] + Tetracycline [periplasm] -> H+ [cytosol] + Tetracycline [extracellular space] | several | - | k141_41_121 or (k141_21_47 and k141_49_71) or (k141_21_45 and k141_49_71 and k141_53_120) | -
Novobiocin transport via diffusion (extracellular to periplasm) | Novobiocin [extracellular space] <-> Novobiocin [periplasm] | several | - | none (spontaneous) | -
Novobiocin transport via TolC system | H+ [periplasm] + Novobiocin [periplasm] -> H+ [cytosol] + Novobiocin [extracellular space] | several | - | k141_21_47 and k141_49_71 | -

Subsystem: Transport, Outer Membrane